Pathway: Flagellar assembly - Sphingopyxis sp. PAMC25046
KEGG pathway sphx02040
Organism: Sphingopyxis sp. PAMC25046 (Prokaryotes > Bacteria > Alphaproteobacteria > Sphingopyxis)
The steps and any description are KEGG's general ones. This genome's genes are matched to them by orthology.
Only part of this genome's gene assignments is listed here.
Class: Cellular Processes > Cell motility

Genes:
flgB (E5675_00465): flagellar basal-body rod protein FlgB [K02387]
flgC (E5675_00470): flagellar basal-body rod protein FlgC [K02388]
flgG (E5675_00490): flagellar basal-body rod protein FlgG [K02392]
E5675_00495: flagellar basal body L-ring protein FlgH [K02393]
flgK (E5675_00510): flagellar hook-associated protein 1 [K02396]
E5675_00515: flagellin-like protein [K02397]
flgM (E5675_00455): negative regulator of flagellin synthesis FlgM [K02398]
flhA (E5675_00440): flagellar biosynthesis protein FlhA [K02400]
fliE (E5675_00620): flagellar hook-basal body complex protein FliE [K02408]
fliF (E5675_00615): flagellar M-ring protein FliF [K02409]
fliG (E5675_00610): flagellar motor switch protein FliG [K02410]
E5675_00600: FliI\/YscN family ATPase [K02412; EC 7.4.2.8]
E5675_00580: hypothetical protein [K02416]
fliN (E5675_00575): flagellar motor switch protein FliN [K02417]
fliP (E5675_00565): flagellar biosynthesis protein FliP [K02419]
fliQ (E5675_00555): flagellar biosynthesis protein FliQ [K02420]
fliR (E5675_00550): flagellar biosynthesis protein FliR [K02421]
E5675_00535: flagellar protein FliS [K02422]
motA (E5675_00520): flagellar motor stator protein MotA [K02556]
E5675_00525: flagellar motor protein MotB [K02557]
rpoD (E5675_04865): RNA polymerase primary sigma factor [K03086]
rpoN (E5675_20430): RNA polymerase sigma-54 factor [K03092]
